Butanoate metabolism in an organism or community that the file does not name
Subsystem of SRR9275182.asm1 (Gibbons-Lab/2021_microbiome_course_data), a genome-scale metabolic model of an organism or community that the file does not name. It holds 16 reactions and 9 genes.
The model file names no subsystems; reactions are grouped by the subsystem or pathway that their identifiers have in BiGG, VMH, KEGG or MetaCyc, so a group may be only a fragment of its pathway.

- Butanol + NADP+ => Butanal + H+ + NADPH in the cytosol. Alcohol dehydrogenase (butanol) NADP depnedent (EC 1.1.1.-, 1.1.1.1, 1.1.1.188, 1.1.1.2, 1.1.1.21), encoded by k141_43_51.
- Butanal + H+ + NADH <=> 1-Butanol + NAD+ in the cytosol. Butanol synthase (EC 1.1.1.-), encoded by k141_43_51.
- Butanal + H+ + NADPH => 1-Butanol + NADP+ in the cytosol. Butanol synthase (NADPH) (EC 1.1.1.-, 1.1.1.1, 1.1.1.188, 1.1.1.2, 1.1.1.21), encoded by k141_26_43 or k141_43_51.
- (R)-3-Hydroxybutanoate + NAD+ <=> Acetoacetate + H+ + NADH in the cytosol. 3-HYDROXYBUTYRATE-DEHYDROGENASE-RXN (EC 1.1.1.30), encoded by k141_51_21.
- Butanoyl-CoA + H+ + NADPH => Butanal + CoA + NADP+ in the cytosol. BNOCA, encoded by k141_43_51.
- Butanoyl-CoA + H+ + NADH => Butanal + CoA + NAD+ in the cytosol. Butyryl-coA reductase (NADH) (EC 1.2.1.10, 1.2.1.57, 1.2.1.87), encoded by k141_43_51.
- ATP + Butyrate (n-C4:0) <=> ADP + Butanoyl phosphate in the cytosol. Butyrate kinase (EC 2.7.2.7), no gene assigned.
- Butanoyl-CoA + Phosphate <=> Butanoyl phosphate + CoA in the cytosol. Phosphate butyryltransferase (EC 2.3.1.19), encoded by k141_78_13.
- Acetoacetyl-CoA + H+ + NADPH <=> (S)-3-Hydroxybutanoyl-CoA + NADP+ in the cytosol. 3-Hydroxybutanoyl-CoA:NADP+ oxidoreductase (EC 1.1.1.157, 1.1.1.35), encoded by k141_36_15.
- CO2 + H2O <=> H+ + Bicarbonate in the cytosol. HCO3 equilibration reaction (EC 4.2.1.1), encoded by k141_46_48 (can also be spontaneous).
- Hydroxymethylglutaryl CoA => Acetoacetate + Acetyl-CoA in the cytosol. HMGL_2, encoded by k141_36_15.
- Acetaldehyde + Acetyl-CoA + H+ + NADH <=> S-acetoin + CoA + NAD+ in the cytosol. AAAN, encoded by k141_62_141.
- R Acetoin + NAD+ => Diacetyl + H+ + NADH in the cytosol. Acetoin dehydrogenase (EC 1.1.1.303), encoded by k141_28_51.
- Diacetyl + NADH + H+ => R Acetoin + NAD+ in the cytosol. ACTD_1, encoded by k141_45_15.
- R Acetoin + NADP+ => Diacetyl + H+ + NADPH in the cytosol. Acetoin dehydrogenase, encoded by k141_28_51.
- Diacetyl + NADH + H+ => S-acetoin + NAD+ in the cytosol. SAOR, encoded by k141_45_15.

Genes: k141_62_141, k141_28_51, k141_45_15, k141_43_51, k141_51_21, k141_26_43, k141_36_15, k141_46_48, k141_78_13